Generic genome-scale metabolic model of Homo sapiens (WalhoutLab/eFPA): Nucleotide metabolism
Organism: Homo sapiens
125 reactions and 160 genes.

- dUDP + H2O -> dUMP + H+ + Pi in the cytosol. HMR_3965 (EC 3.6.1.23), encoded by DUT.
- ADP + dUDP <-> ATP + dUMP in the cytosol. HMR_3968 (EC 2.7.4.9), encoded by DTYMK.
- ATP + H2O -> AMP + H+ + PPi in the mitochondria. Nucleoside-Triphosphate Diphosphatase (EC 3.6.1.19), encoded by ITPA.
- CDP + GDP <-> CMP + GTP in the cytosol. HMR_3967 (EC 2.7.4.14), encoded by CMPK1.
- ADP + H2O -> AMP + H+ + Pi in the extracellular. HMR_3999 (EC 3.6.1.5), encoded by ENTPD1 or ENTPD3 or ENTPD8. PMID 11278936.
- ADP + CDP <-> ATP + CMP in the cytosol. HMR_4024 (EC 2.7.4.14, 2.7.4.25), encoded by CMPK1. PMID 10462544, 11912132, 132087, 7581800, 8867780.
- ADP + CDP <-> ATP + CMP in the mitochondria. HMR_4026 (EC 2.7.4.14), encoded by CMPK2. PMID 10462544, 11912132, 132087, 7581800, 8867780.
- ATP + thymidine -> ADP + dTMP + H+ in the cytosol. HMR_4054 (EC 2.7.1.21), encoded by TK1. PMID 1063125, 14519855, 3457791.
- H2O + UTP -> H+ + Pi + UDP in the extracellular. HMR_4061 (EC 3.6.1.39, 3.6.1.5), encoded by ENTPD1 or ENTPD3 or ENTPD8. PMID 15652174, 16752921, 17095758.
- adenosine + ATP -> ADP + AMP + H+ in the mitochondria. HMR_4083, encoded by ADK or DCK.
- GTP + H2O -> GDP + H+ + Pi in the extracellular. HMR_4136 (EC 3.6.5.1, 3.6.5.2, 3.6.5.3, 3.6.5.4, 3.6.5.5, 3.6.5.6), encoded by ENTPD2 or DNM2 or DNM1L or EEF1A2 or DNM1 or ENTPD1 or EFL1 or EEF1A1 or GFM2 or EEF2 or ENTPD3 or GFM1 or CANT1 or TUFM or ENTPD5 or ENTPD8 or ENTPD4 or ENTPD6 or DNM3. PMID 15652174, 16752921, 17095758.
- ATP + cytidine -> ADP + CMP + H+ in the cytosol. HMR_4180 (EC 2.7.1.48), encoded by UCK1 or UCK2 or UCKL1. PMID 132087, 64250.
- ATP + H+ + sulfate -> adenylyl sulfate + PPi in the cytosol. HMR_4185 (EC 2.7.7.4), encoded by PAPSS1 or PAPSS2. PMID 10679223.
- adenylyl sulfate + ATP -> ADP + H+ + PAPS in the cytosol. HMR_4186 (EC 2.7.1.25), encoded by PAPSS1 or PAPSS2. PMID 10679223, 11931637.
- H2O + IDP -> H+ + IMP + Pi in the extracellular. HMR_4342 (EC 3.6.1.5, 3.6.1.6), encoded by ENTPD2 or ENTPD1 or ENTPD3 or CANT1 or ENTPD5 or ENTPD8 or ENTPD4 or ENTPD6. PMID 15652174, 16752921, 17095758.
- 5,6-Dihydrouracil + NAD+ <-> H+ + NADH + uracil in the cytosol. HMR_4344 (EC 1.3.1.1), no gene assigned. PMID 1260500.
- 2-deoxy-D-ribose-1-phosphate + uracil <-> deoxyuridine + Pi in the cytosol. HMR_4680 (EC 2.4.2.3), encoded by UPP2 or UPP1. PMID 14038100, 14156740, 6198074, 7838140.
- ATP + deoxyuridine -> ADP + dUMP + H+ in the cytosol. HMR_4641 (EC 2.7.1.21), encoded by TK1. PMID 1063125, 16630572, 3457791.
- ATP + thymidine -> ADP + dTMP + H+ in the mitochondria. HMR_4483 (EC 2.7.1.21), encoded by TK2. PMID 1063125, 14519855, 3457791.
- dCDP + H2O -> dCMP + H+ + Pi in the cytosol. HMR_4516 (EC 3.6.1.12), encoded by DCTPP1. PMID 6121703.
- dCMP + H2O -> dUMP + NH3 in the cytosol. HMR_4507 (EC 3.5.4.12), encoded by DCTD. PMID 8448179.
- dCDP + dGDP <-> dCMP + dGTP in the cytosol. HMR_8450 (EC 2.7.4.14), encoded by CMPK1.
- 2 dCDP <-> dCMP + dCTP in the cytosol. HMR_8452 (EC 2.7.4.14), encoded by CMPK1.
- dADP + dCDP <-> dATP + dCMP in the cytosol. HMR_8454 (EC 2.7.4.14), encoded by CMPK1.
- 0.3 dATP + 0.2 dCTP + 0.2 dGTP + 0.3 dTTP -> DNA + PPi in the cytosol. HMR_7160 (EC 2.7.7.7), encoded by (POLE4 and POLE3) or (POLD1 and POLD3 and POLD2 and POLD4) or (POLA2 and POLA1) or (POLA2 and POLD1 and POLD3 and POLE2 and POLA1 and POLD2 and POLE4 and POLE3 and POLD4 and POLE) or REV3L or POLQ or POLB or POLI or RFC5 or TENT4A or POLK or POLM or POLN or MYBBP1A or POLG or POLL or POLH or POLG2.
- DNA + H2O -> 0.3 dAMP + 0.2 dCMP + 0.2 dGMP + 0.3 dTMP + H+ in the cytosol. HMR_7163 (EC 3.1.11.2), encoded by (RAD1 and RAD9A) or ENSG00000164053 or TREX2 or TREX1.
- 2 dADP <-> dAMP + dATP in the cytosol. HMR_7802 (EC 2.7.4.3), encoded by AK5.
- dADP + UDP <-> dATP + UMP in the cytosol. HMR_7869 (EC 2.7.4.14), encoded by CMPK1.
- CDP + dADP <-> CMP + dATP in the cytosol. HMR_8469 (EC 2.7.4.14), encoded by CMPK1.
- CDP + UDP <-> CTP + UMP in the cytosol. HMR_7863 (EC 2.7.4.14), encoded by CMPK1.
- 0.18 ATP + 0.3 CTP + 0.34 GTP + 0.18 UTP -> PPi + RNA in the cytosol. HMR_7161 (EC 2.7.7.6, 2.7.7.19, 2.7.7.52), encoded by (POLR3G or POLR3GL) and (PAPOLA or PAPOLG or TENT2 or PAPOLB) and (TUT7 or TUT4 or TUT1) and POLR2J and POLR3B and POLR2B and POLR3E and POLR1H and POLR1A and POLR2E and POLRMT and POLR2F and POLR3H and POLR2C and POLR2I and MTPAP and POLR1B and POLR3F and POLR1E and POLR2D and POLR2K and POLR3A and POLR3K and POLR2H and POLR2G and POLR3D and POLR1C and POLR2L and ENSG00000181222 and POLR3C and ENSG00000186184.
- H2O + RNA -> 0.18 AMP + 0.3 CMP + 0.34 GMP + H+ + 0.18 UMP in the cytosol. HMR_7164 (EC 3.1.11.2), encoded by (RAD1 and RAD9A) or ENSG00000164053 or TREX2 or TREX1.
- 2 UDP <-> UMP + UTP in the cytosol. HMR_7865 (EC 2.7.4.14), encoded by CMPK1.
- GDP + UDP <-> GTP + UMP in the cytosol. HMR_7867 (EC 2.7.4.14), encoded by CMPK1.
- dCDP + UDP <-> dCTP + UMP in the cytosol. HMR_7871 (EC 2.7.4.14), encoded by CMPK1.
- CDP + dCDP <-> CMP + dCTP in the cytosol. HMR_8471 (EC 2.7.4.14), encoded by CMPK1.
- dGDP + UDP <-> dGTP + UMP in the cytosol. HMR_7873 (EC 2.7.4.14), encoded by CMPK1.
- CDP + dGDP <-> CMP + dGTP in the cytosol. HMR_8448 (EC 2.7.4.14), encoded by CMPK1.
- dCDP + UDP <-> dCMP + UTP in the cytosol. HMR_8456 (EC 2.7.4.14), encoded by CMPK1.
- dCDP + GDP <-> dCMP + GTP in the cytosol. HMR_8461 (EC 2.7.4.3), encoded by AK5.
- CDP + dCDP <-> CTP + dCMP in the cytosol. HMR_8463 (EC 2.7.4.14), encoded by CMPK1.
- 2 CDP <-> CMP + CTP in the cytosol. HMR_8465 (EC 2.7.4.14), encoded by CMPK1.
- CDP + UDP <-> CMP + UTP in the cytosol. HMR_8467 (EC 2.7.4.14), encoded by CMPK1.
- ATP + deoxyguanosine -> ADP + dGMP + H+ in the mitochondria. HMR_4601 (EC 2.7.1.113), encoded by DGUOK. PMID 15748706.
- dADP + dGDP <-> dATP + dGMP in the mitochondria. HMR_8481, no gene assigned.
- ATP + deoxyadenosine -> ADP + dAMP + H+ in the cytosol. HMR_4633 (EC 2.7.1.76), encoded by ADA. PMID 11812127, 202960.
- 10-formyl-THF + GAR -> H+ + N-formyl-GAR + THF in the cytosol. HMR_4806 (EC 2.1.2.2), encoded by GART. PMID 11381136, 4084560, 9265631.
- guanosine + H2O -> NH3 + xanthosine in the cytosol. HMR_5394 (EC 3.5.4.15), no gene assigned. PMID 10348987, 14725335.
- 0.18 ADP + 0.3 CDP + 0.34 GDP + 0.18 UDP -> Pi + RNA in the cytosol. HMR_7162 (EC 2.7.7.8), encoded by (POLR3G or POLR3GL) and (PAPOLA or PAPOLG or TENT2 or PAPOLB) and (TUT7 or TUT4 or TUT1) and POLR2J and POLR3B and POLR2B and POLR3E and POLR1H and POLR1A and POLR2E and POLRMT and POLR2F and POLR3H and POLR2C and POLR2I and MTPAP and POLR1B and POLR3F and POLR1E and POLR2D and POLR2K and POLR3A and POLR3K and POLR2H and POLR2G and POLR3D and POLR1C and POLR2L and ENSG00000181222 and POLR3C and ENSG00000186184.
- AMP + H2O -> adenosine + Pi in the lysosome. HMR_7713 (EC 3.1.3.5), encoded by NT5C2 or NT5C1A or NT5C3A or NT5C or NT5E or NT5C3B or NT5C1B or NT5M or NT5C1B-RDH14.
- H2O + UMP -> Pi + uridine in the lysosome. HMR_7716 (EC 3.1.3.5), encoded by NT5C2 or NT5C1A or NT5C3A or NT5C or NT5E or NT5C3B or NT5C1B or NT5M or NT5C1B-RDH14.
- CMP + H2O -> cytidine + Pi in the lysosome. HMR_7721 (EC 3.1.3.5), encoded by NT5C2 or NT5C1A or NT5C3A or NT5C or NT5E or NT5C3B or NT5C1B or NT5M or NT5C1B-RDH14.
- dTMP + H2O -> Pi + thymidine in the lysosome. HMR_7725 (EC 3.1.3.-), encoded by NT5C2 or NT5C1A or NT5C3A or NT5C or NT5E or NT5C3B or NT5C1B or NT5M or NT5C1B-RDH14.
- GMP + H2O -> guanosine + Pi in the lysosome. HMR_7728 (EC 3.1.3.5), encoded by NT5C2 or NT5C1A or NT5C3A or NT5C or NT5E or NT5C3B or NT5C1B or NT5M or NT5C1B-RDH14.
- ADP + GDP <-> AMP + GTP in the cytosol. HMR_7800 (EC 2.7.4.3), encoded by AK5.
- ADP + GDP <-> AMP + GTP in the mitochondria. HMR_7801 (EC 2.7.4.10), encoded by AK3.
- 2 UDP <-> UMP + UTP in the nucleus. HMR_7866 (EC 2.7.4.14), encoded by CMPK1.
- CDP + UDP <-> CTP + UMP in the nucleus. HMR_7864 (EC 2.7.4.14), encoded by CMPK1.
- ADP + CTP <-> ATP + CDP in the nucleus. HMR_7885 (EC 2.7.4.6), encoded by NME1-NME2 or NME1 or NME2.
- CDP + dGDP <-> CMP + dGTP in the nucleus. HMR_8449 (EC 2.7.4.14), encoded by CMPK1.
- dGDP + UDP <-> dGTP + UMP in the nucleus. HMR_7874 (EC 2.7.4.14), encoded by CMPK1.
- ADP + dGTP <-> ATP + dGDP in the nucleus. HMR_7888 (EC 2.7.4.6), encoded by NME1-NME2 or NME1 or NME2.
- dCDP + dGDP <-> dCMP + dGTP in the nucleus. HMR_8451 (EC 2.7.4.14), encoded by CMPK1.
- 2 dCDP <-> dCMP + dCTP in the nucleus. HMR_8453 (EC 2.7.4.14), encoded by CMPK1.
- dADP + dCDP <-> dATP + dCMP in the nucleus. HMR_8455 (EC 2.7.4.14), encoded by CMPK1.
- dADP + UDP <-> dATP + UMP in the nucleus. HMR_7870 (EC 2.7.4.14), encoded by CMPK1.
- ADP + dATP <-> ATP + dADP in the nucleus. HMR_7892 (EC 2.7.4.6), encoded by NME1-NME2 or NME1 or NME2.
- CDP + dADP <-> CMP + dATP in the nucleus. HMR_8470 (EC 2.7.4.14), encoded by CMPK1.
- GDP + UDP <-> GTP + UMP in the nucleus. HMR_7868 (EC 2.7.4.14), encoded by CMPK1.
- dCDP + UDP <-> dCTP + UMP in the nucleus. HMR_7872 (EC 2.7.4.14), encoded by CMPK1.
- ADP + dCTP <-> ATP + dCDP in the nucleus. HMR_7891 (EC 2.7.4.6), encoded by NME1-NME2 or NME1 or NME2.
- dCDP + UDP <-> dCMP + UTP in the nucleus. HMR_8457 (EC 2.7.4.14), encoded by CMPK1.
- ADP + dCDP <-> ATP + dCMP in the nucleus. HMR_8459 (EC 2.7.4.14), encoded by CMPK1.
- CDP + dCDP <-> CTP + dCMP in the nucleus. HMR_8460 (EC 2.7.4.14), encoded by CMPK1.
- 2 CDP <-> CMP + CTP in the nucleus. HMR_8466 (EC 2.7.4.14), encoded by CMPK1.
- dCDP + GDP <-> dCMP + GTP in the nucleus. HMR_8462 (EC 2.7.4.14), encoded by CMPK1.
- ADP + dCMP + H+ <-> ATP + deoxycytidine in the nucleus. HMR_8478 (EC 2.7.1.74), encoded by DCK.
- dCMP + H+ + UDP <-> deoxycytidine + UTP in the nucleus. HMR_8479 (EC 2.7.1.74), encoded by DCK.
- deoxycytidine + H2O -> deoxyuridine + NH3 in the nucleus. HMR_8480 (EC 3.5.4.5), encoded by AICDA.
- ADP + UTP <-> ATP + UDP in the nucleus. HMR_7884 (EC 2.7.4.6), encoded by NME1-NME2 or NME1 or NME2.
- CDP + UDP <-> CMP + UTP in the nucleus. HMR_8468 (EC 2.7.4.14), encoded by CMPK1.
- CDP + dCDP <-> CMP + dCTP in the nucleus. HMR_8472 (EC 2.7.4.14), encoded by CMPK1.
- ADP + UDP <-> ATP + UMP in the nucleus. HMR_7876 (EC 2.7.4.14), encoded by CMPK1.
- ADP + CDP <-> ATP + CMP in the nucleus. HMR_8458 (EC 2.7.4.14), encoded by CMPK1.
- CDP + GDP <-> CMP + GTP in the nucleus. HMR_8464 (EC 2.7.4.14), encoded by CMPK1.
- ADP + UDP <-> ATP + UMP in the mitochondria. HMR_7875 (EC 2.7.4.14), encoded by CMPK2.
- H2O + UMP -> Pi + uridine in the mitochondria. HMR_7717, encoded by NT5C2 or NT5C1A or NT5C3A or NT5C or NT5E or NT5C3B or NT5C1B or NT5M or NT5C1B-RDH14.
- ADP + dITP <-> ATP + dIDP in the cytosol. HMR_7878 (EC 2.7.4.6), encoded by NME1-NME2 or NME3 or NME4 or NME5 or NME7 or NME6 or NME1 or NME2.
- dITP + H2O -> dIMP + H+ + PPi in the cytosol. HMR_7879 (EC 3.6.1.19), encoded by ITPA.
- dIMP + H2O -> deoxyinosine + Pi in the cytosol. HMR_7880 (EC 3.1.3.-), encoded by NT5C.
- ADP + dITP <-> ATP + dIDP in the nucleus. HMR_7881 (EC 2.7.4.6), encoded by NME1-NME2 or NME1 or NME2.
- ADP + GTP <-> ATP + GDP in the nucleus. HMR_7882 (EC 2.7.4.6), encoded by NME1-NME2 or NME1 or NME2.
- ADP + UTP <-> ATP + UDP in the mitochondria. HMR_7883 (EC 2.7.4.6), encoded by NME1-NME2 or NME3 or NME4 or NME5 or NME7 or AK9 or NME6 or NME1 or NME2.
- ADP + dTTP <-> ATP + dTDP in the mitochondria. HMR_7886 (EC 2.7.4.6), encoded by NME1-NME2 or NME3 or NME4 or NME5 or NME7 or AK9 or NME6 or NME1 or NME2.
- ADP + dTTP <-> ATP + dTDP in the nucleus. HMR_7887 (EC 2.7.4.6), encoded by NME1-NME2 or NME1 or NME2.
- ADP + dUTP <-> ATP + dUDP in the nucleus. HMR_7889 (EC 2.7.4.6), encoded by NME1-NME2 or NME1 or NME2.
- ADP + dCTP <-> ATP + dCDP in the mitochondria. HMR_7890 (EC 2.7.4.6), encoded by NME1-NME2 or NME3 or NME4 or NME5 or NME7 or AK9 or NME6 or NME1 or NME2.
- ADP + ITP <-> ATP + IDP in the nucleus. HMR_7893 (EC 2.7.4.6), encoded by NME1-NME2 or NME1 or NME2.
- ADP + dITP <-> ATP + dIDP in the mitochondria. HMR_7894 (EC 2.7.4.6), encoded by NME1-NME2 or NME3 or NME4 or NME5 or NME7 or AK9 or NME6 or NME1 or NME2.
- ADP + ITP <-> ATP + IDP in the mitochondria. HMR_7895 (EC 2.7.4.6), encoded by NME1-NME2 or NME3 or NME4 or NME5 or NME7 or AK9 or NME6 or NME1 or NME2.
- cGMP + H2O -> GMP + H+ in the nucleus. HMR_8083 (EC 3.1.4.35), encoded by PDE4A or PDE8A or PDE6C or PDE4C or ENSG00000112541 or PDE8B or PDE4D or PDE1A or PDE1B or PDE11A or PDE6A or PDE6B or IL18BP or PDE5A or PDE6H or PDE3B or PDE1C or PDE6D or PDE9A or PDE7B or PDE3A or PDE4B or PDE6G or PDE2A or PDE7A.
- cGMP + H2O -> GMP + H+ in the Golgi apparatus. HMR_8085 (EC 3.1.4.17), encoded by PDE4A or PDE8A or PDE6C or PDE4C or ENSG00000112541 or PDE8B or PDE4D or PDE1A or PDE1B or PDE11A or PDE6A or PDE6B or IL18BP or PDE5A or PDE6H or PDE3B or PDE1C or PDE6D or PDE9A or PDE7B or PDE3A or PDE4B or PDE6G or PDE2A or PDE7A.
- cAMP + H2O -> AMP + H+ in the Golgi apparatus. HMR_8087 (EC 3.1.4.17), encoded by PDE4A or PDE8A or PDE6C or PDE4C or ENSG00000112541 or PDE8B or PDE4D or PDE1A or PDE1B or PDE11A or PDE6A or PDE6B or IL18BP or PDE5A or PDE6H or PDE3B or PDE1C or PDE6D or PDE9A or PDE7B or PDE3A or PDE4B or PDE6G or PDE2A or PDE7A.
- ADP-glucose + H2O -> AMP + glucose-1-phosphate + 2 H+ in the cytosol. HMR_8443 (EC 3.6.1.13), encoded by NUDT5 or ADPRM or NUDT9.
- ADP-mannose + H2O -> AMP + 2 H+ + mannose-1-phosphate in the cytosol. HMR_8444 (EC 3.6.1.13), encoded by NUDT5 or ADPRM or NUDT9.
- ATP + cytidine -> ADP + CMP + H+ in the mitochondria. HMR_8445, encoded by UCK1 or UCK2 or UCKL1.
- cytidine + H2O -> NH3 + uridine in the nucleus. HMR_8446 (EC 3.5.4.5), encoded by AICDA.
- deoxyadenosine + H2O -> deoxyinosine + NH3 in the extracellular. HMR_8473 (EC 3.5.4.4), encoded by ADA.
- ATP + 2 H2O -> AMP + 2 H+ + 2 Pi in the extracellular. HMR_8474 (EC 3.6.1.5, 3.6.1.6, 3.6.1.42), encoded by ENTPD2 or ENTPD1 or ENTPD3 or CANT1 or ENTPD5 or ENTPD8 or ENTPD4 or ENTPD6.
- ADP + dCMP + H+ <-> ATP + deoxycytidine in the mitochondria. HMR_8477, encoded by DCK.
- H+ + NADPH + oxidized thioredoxin -> NADP+ + thioredoxin in the mitochondria. HMR_8482 (EC 1.8.1.9), encoded by TXNRD2 or TXNRD3 or TXNRD1.
- dUTP + H2O -> dUMP + H+ + PPi in the nucleus. HMR_8483 (EC 3.6.1.23), encoded by DUT.
- ATP + inosine -> ADP + H+ + IMP in the mitochondria. HMR_8484, no gene assigned.
- H2O + UDP -> H+ + Pi + UMP in the Golgi apparatus. HMR_8485 (EC 3.6.1.6), encoded by CANT1 or ENTPD4 or ENTPD6.
- adenosine + Pi <-> adenine + ribose-1-phosphate in the cytosol. HMR_8486 (EC 2.4.2.1), encoded by PNP.
- H2O + UMP -> Pi + uridine in the extracellular. HMR_8487 (EC 3.1.3.5), encoded by NT5C3A or NT5E.
- H2O + XTP -> H+ + PPi + xanthosine-5-phosphate in the cytosol. HMR_8488 (EC 3.6.1.19), encoded by ITPA.
- H2O + ITP -> H+ + IMP + PPi in the cytosol. HMR_8489 (EC 3.6.1.19), encoded by ITPA.
- dCMP + H2O -> deoxycytidine + Pi in the lysosome. HMR_8493 (EC 3.1.3.2), encoded by ACP2.
- dAMP + H2O -> deoxyadenosine + Pi in the lysosome. HMR_8494 (EC 3.1.3.2), encoded by ACP2.
- dGMP + H2O -> deoxyguanosine + Pi in the lysosome. HMR_8495 (EC 3.1.3.2), encoded by ACP2.
- H2O + ADP-ribose -> AMP + 2 H+ + ribose-5-phosphate in the mitochondria. ADPribose Diphosphatase, Mitochondrial (EC 3.6.1.13), encoded by NUDT9. PMID 12427752, 12948489, 15347676.
- ATP + dUMP -> ADP + dUDP in the mitochondria. HMR_4640 (EC 2.7.4.4, 2.7.4.9), encoded by DTYMK. PMID 13363863.
- ATP + deoxyuridine -> ADP + dUMP + H+ in the mitochondria. HMR_6625 (EC 2.7.1.21), encoded by TK2.
- dUMP + H2O -> deoxyuridine + Pi in the mitochondria. HMR_6626 (EC 3.1.3.-), encoded by NT5C or NT5M.

Genes: DUT, ITPA, CMPK1, DTYMK, ENTPD1, ENTPD3, ENTPD8, CMPK2, TK1, ADK, DCK, ENTPD2, DNM2, DNM1L, EEF1A2, DNM1, EFL1, EEF1A1, GFM2, EEF2, GFM1, CANT1, TUFM, ENTPD5, ENTPD4, ENTPD6, DNM3, UCK1, UCK2, UCKL1, PAPSS1, PAPSS2, TK2, DCTD, DCTPP1, DGUOK, ADA, UPP2, UPP1, GART, NT5C, NT5M, POLE4, POLE3, POLD1, POLD3, POLD2, POLD4, POLA2, POLA1, POLE2, POLE, REV3L, POLQ, POLB, POLI, RFC5, TENT4A, POLK, POLM, POLN, MYBBP1A, POLG, POLL, POLH, POLG2, POLR3G, POLR3GL, PAPOLA, PAPOLG, TENT2, PAPOLB, TUT7, TUT4, TUT1, POLR2J, POLR3B, POLR2B, POLR3E, POLR1H, POLR1A, POLR2E, POLRMT, POLR2F, POLR3H, POLR2C, POLR2I, MTPAP, POLR1B, POLR3F, POLR1E, POLR2D, POLR2K, POLR3A, POLR3K, POLR2H, POLR2G, POLR3D, POLR1C, POLR2L, ENSG00000181222, POLR3C, ENSG00000186184, RAD1, RAD9A, ENSG00000164053, TREX2, TREX1, NT5C2, NT5C1A, NT5C3A, NT5E, NT5C3B, NT5C1B, NT5C1B-RDH14, AK5, AK3, NME1-NME2, NME3, NME4, NME5, NME7, NME6, NME1, NME2, AK9, PDE4A, PDE8A, PDE6C, PDE4C, ENSG00000112541, PDE8B, PDE4D, PDE1A, PDE1B, PDE11A, PDE6A, PDE6B, IL18BP, PDE5A, PDE6H, PDE3B, PDE1C, PDE6D, PDE9A, PDE7B, PDE3A, PDE4B, PDE6G, PDE2A, PDE7A, NUDT5, ADPRM, NUDT9, AICDA, TXNRD2, TXNRD3, TXNRD1, PNP, ACP2